One subsystem of lane122s000537_shovill (franciscozorrilla/soil_auxo), a genome-scale metabolic model of an organism or community that the file does not name: 5 reactions and 5 genes.
The model file names no subsystems; reactions are grouped by the subsystem or pathway that their identifiers have in BiGG, VMH, KEGG or MetaCyc, so a group may be only a fragment of its pathway.

1. Beta-glucosidase, EC 3.2.1.21, 3.2.1.74
   Cellobiose + H2O <=> 2 D-Glucose  (cytosol)
   Genes: contig00008_195 or contig00014_103

2. Maltose 6  phosphate glucosidase, EC 3.2.1.122
   H2O + Maltose 6'-phosphate <=> D-Glucose 6-phosphate + D-Glucose  (cytosol)

3. Beta-glucoside kinase
   ATP + Cellobiose + H2O => ADP + D-Glucose 6-phosphate + D-Glucose + H+  (cytosol)
   Genes: contig00017_36

4. Alpha glucosidase, EC 3.2.1.20
   H2O + Maltose => 2 D-Glucose  (cytosol)
   Genes: contig00004_311

5. Maltose phosphorylase, EC 2.4.1.8
   Maltose + Phosphate => Beta D Glucose 1 phosphate + D-Glucose  (cytosol)
   Genes: contig00008_74

Genes: contig00008_195, contig00014_103, contig00017_36, contig00004_311, contig00008_74

Subsystem: Starch and sucrose metabolism